Methylobacterium_sp__Leaf92_SEED_model (roschlec/phdproject): Nicotinate and nicotinamide metabolism
Organism: Methylobacterium sp. Leaf92
16 reactions and 14 genes.
The model file names no subsystems; reactions are grouped by the subsystem or pathway that their identifiers have in BiGG, VMH, KEGG or MetaCyc, so a group may be only a fragment of its pathway.

1. NADPH:NAD+ oxidoreductase (B-specific) (rxn00083_c0), EC 1.6.1.1, 1.6.1.2, 1.6.1.3
   NAD + NADPH <-> NADH + NADP  (cytosol_0)
   Genes: (fig|1736248.4.peg.1301 or fig|1736248.4.peg.1300) or fig|1736248.4.peg.1302

2. ATP:NAD+ 2'-phosphotransferase (rxn00077_c0), EC 2.7.1.23
   ATP + NAD <-> NADP + ADP + H+  (cytosol_0)
   Genes: fig|1736248.4.peg.2174

3. L aspartate oxygen oxidoreductase (rxn00338_c0), EC 1.4.3.16
   O2 + L-Aspartate -> H2O2 + H+ + Iminoaspartate  (cytosol_0)
   Genes: fig|1736248.4.peg.1181

4. glycerone phosphate iminosuccinate alkyltransferase cyclizing (rxn02988_c0), EC 2.5.1.72
   Glycerone-phosphate + Iminoaspartate -> 2 H2O + Phosphate + Quinolinate  (cytosol_0)
   Genes: fig|1736248.4.peg.1180

5. Nicotinate nucleotide pyrophosphate phosphoribosyltransferase carboxylating (rxn02402_c0), EC 2.4.2.19
   H+ + PRPP + Quinolinate -> CO2 + PPi + Nicotinate ribonucleotide  (cytosol_0)
   Genes: fig|1736248.4.peg.1182

6. Nicotinate D-ribonucleotide phosphohydrolase (rxn02400_c0), EC 3.1.3.5
   H2O + Nicotinate ribonucleotide -> Phosphate + Nicotinate D-ribonucleoside  (cytosol_0)
   Genes: fig|1736248.4.peg.4525

7. Nicotinate D-ribonucleoside:orthophosphate ribosyltransferase (rxn01647_c0), EC 2.4.2.1
   Phosphate + Nicotinate D-ribonucleoside <-> H+ + Niacin + Ribose 1-phosphate  (cytosol_0)
   Genes: fig|1736248.4.peg.781

8. Nicotinate D ribonucleotide diphosphate phosphoribosyltransferase (rxn01265_c0), EC 2.4.2.11
   PPi + Nicotinate ribonucleotide <-> PRPP + Niacin  (cytosol_0)
   Genes: fig|1736248.4.peg.3925

9. N-Ribosylnicotinamide:orthophosphate ribosyltransferase (rxn01646_c0), EC 2.4.2.1
   Phosphate + N-Ribosylnicotinamide <-> H+ + Nicotinamide + Ribose 1-phosphate  (cytosol_0)
   Genes: fig|1736248.4.peg.781

10. Nicotinamide amidohydrolase (rxn00938_c0), EC 3.5.1.19, 3.5.1.4
   H2O + Nicotinamide -> NH3 + Niacin  (cytosol_0)
   Genes: fig|1736248.4.peg.2075

11. ATP:nicotinamide-nucleotide adenylyltransferase (rxn02155_c0), EC 2.7.7.1, 2.7.7.18
   ATP + Nicotinate ribonucleotide <-> PPi + Deamido-NAD  (cytosol_0)
   Genes: fig|1736248.4.peg.1410 or fig|1736248.4.peg.1410

12. Deamido-NAD+:L-glutamine amido-ligase (AMP-forming) (rxn00190_c0), EC 6.3.5.1
   H2O + ATP + L-Glutamine + Deamido-NAD -> NAD + PPi + AMP + L-Glutamate + 2 H+  (cytosol_0)
   Genes: fig|1736248.4.peg.1752

13. deamido NAD ammonia ligase AMP forming (rxn00138_c0), EC 6.3.1.5, 6.3.5.1
   ATP + NH3 + Deamido-NAD -> NAD + PPi + AMP + 2 H+  (cytosol_0)
   Genes: fig|1736248.4.peg.1752

14. Nicotinamide ribonucleotide phosphohydrolase (rxn01670_c0), EC 3.1.3.5
   H2O + Nicotinamide ribonucleotide -> Phosphate + N-Ribosylnicotinamide  (cytosol_0)
   Genes: fig|1736248.4.peg.4525

15. ATP:N-ribosylnicotinamide 5'-phosphotransferase (rxn01671_c0), EC 2.7.1.22
   ATP + N-Ribosylnicotinamide <-> ADP + H+ + Nicotinamide ribonucleotide  (cytosol_0)
   Genes: fig|1736248.4.peg.2249

16. ATP:nicotinamide-nucleotide adenylyltransferase (rxn00105_c0), EC 2.7.7.1, 2.7.7.18
   ATP + Nicotinamide ribonucleotide <-> NAD + PPi  (cytosol_0)
   Genes: fig|1736248.4.peg.1410